# Cardiolipin Biosynthesis CL(16:0/18:0/22:6(4Z,7Z,10Z,13Z,16Z,19Z)/20:3(11Z,14Z,17Z)) (SMP0280419)

Organism: Mus musculus
Category: Metabolite Pathway / Metabolic

## Description
Cardiolipin (CL) is an important component of the inner mitochondrial membrane where it constitutes about 20% of the total lipid composition. It is essential for the optimal function of numerous enzymes that are involved in mitochondrial energy metabolism (Wikipedia). Cardiolipin biosynthesis occurs mainly in the mitochondria, but there also exists an alternative synthesis route for CDP-diacylglycerol that takes place in the endoplasmic reticulum. This second route may supplement this pathway. All membrane-localized enzymes are coloured dark green in the image. First, dihydroxyacetone phosphate (or glycerone phosphate) from glycolysis is used by the cytosolic enzyme glycerol-3-phosphate dehydrogenase [NAD(+)] to synthesize sn-glycerol 3-phosphate. Second, the mitochondrial outer membrane enzyme glycerol-3-phosphate acyltransferase esterifies an acyl-group to the sn-1 position of sn-glycerol 3-phosphate to form 1-acyl-sn-glycerol 3-phosphate (lysophosphatidic acid or LPA). Third, the enzyme 1-acyl-sn-glycerol-3-phosphate acyltransferase converts LPA into phosphatidic acid (PA or 1,2-diacyl-sn-glycerol 3-phosphate) by esterifying an acyl-group to the sn-2 position of the glycerol backbone. PA is then transferred to the inner mitochondrial membrane to continue cardiolipin synthesis. Fourth, magnesium-dependent phosphatidate cytidylyltransferase catalyzes the conversion of PA into CDP-diacylglycerol. Fifth, CDP-diacylglycerol--glycerol-3-phosphate 3-phosphatidyltransferase synthesizes phosphatidylglycerophosphate (PGP). Sixth, phosphatidylglycerophosphatase and protein-tyrosine phosphatase dephosphorylates PGP to form phosphatidylglycerol (PG). Last, cardiolipin synthase catalyzes the synthesis of cardiolipin by transferring a phosphatidyl group from a second CDP-diacylglycerol to PG. It requires a divalent metal cation cofactor.

## Proteins
Glycerol-3-phosphate dehydrogenase [NAD(+)], cytoplasmic (Gpd1, P13707); Glycerol-3-phosphate dehydrogenase [NAD(+)], cytoplasmic (Gpd1, Q5DTS5); 1-Acyl-sn-glycerol-3-phosphate acyltransferase epsilon (Agpat5, Q9D1E8); 1-acyl-sn-glycerol-3-phosphate acyltransferase epsilon (Agpat5, Q8CGN6); Phosphatidate cytidylyltransferase 2 (Cds2, Q99L43); Phosphatidate cytidylyltransferase 2 (Cds2, Q6NSU1); CDP-diacylglycerol--glycerol-3-phosphate 3-phosphatidyltransferase, mitochondrial (Pgs1, Q8BHF7); CDP-diacylglycerol--glycerol-3-phosphate 3-phosphatidyltransferase, mitochondrial (Pgs1, Q8R4R7); Phosphatidylglycerophosphatase and protein-tyrosine phosphatase 1 (Ptpmt1, Q66GT5); Phosphatidylglycerophosphatase and protein-tyrosine phosphatase 1 (Ptpmt1, Q9D622); Glycerol-3-phosphate acyltransferase; Cardiolipin synthase

## Genes in the diagram
Gpam, Crls1

## Metabolites
CDP-DG(16:0/18:0); Coenzyme A; Cytidine monophosphate; Cytidine triphosphate; Dihydroxyacetone phosphate; Glycerol 3-phosphate; Hydrogen Ion; LysoPA(16:0/0:0); NAD; NADH; PA(16:0/18:0); PG(16:0/16:0); PGP(16:0/18:0); Phosphate; Pyrophosphate; Stearoyl-CoA; Water

## Reactions among these elements
1. Dihydroxyacetone phosphate + NADH => Glycerol 3-phosphate + NAD; enzyme: Glycerol-3-phosphate dehydrogenase [NAD(+)], cytoplasmic (Gpd1)
2. LysoPA(16:0/0:0) + Stearoyl-CoA => PA(16:0/18:0) + Coenzyme A; enzyme: 1-Acyl-sn-glycerol-3-phosphate acyltransferase epsilon (Agpat5)
3. Cytidine triphosphate + PA(16:0/18:0) => Pyrophosphate + CDP-DG(16:0/18:0); enzyme: Phosphatidate cytidylyltransferase 2 (Cds2)
4. CDP-DG(16:0/18:0) + Glycerol 3-phosphate => PGP(16:0/18:0) + Cytidine monophosphate; enzyme: CDP-diacylglycerol--glycerol-3-phosphate 3-phosphatidyltransferase, mitochondrial (Pgs1)

## References
PMID 3027100, PMID 3755721, PMID 3015943, PMID 1721057, PMID 16682971, PMID 16141072